Veillonella_7 (cgj-tang/MAMBO_MCMC_run): Galactose metabolism
Organism: an organism or community that the file does not name
4 reactions and 6 genes.
The model file names no subsystems; reactions are grouped by the subsystem or pathway that their identifiers have in BiGG, VMH, KEGG or MetaCyc, so a group may be only a fragment of its pathway.

1. UTP:alpha-D-hexose-1-phosphate uridylyltransferase, EC 2.7.7.10
   UTP + D-Galactose 1-phosphate <=> PPi + UDP-galactose  (cytosol_0)
   Genes: kb|g.2971.peg.1215

2. UDP-D-galactopyranose furanomutase, EC 5.4.99.9
   UDP-galactose <=> UDP-D-galacto-1,4-furanose  (cytosol_0)
   Genes: kb|g.2971.peg.1355

3. UDPglucose 4-epimerase, EC 5.1.3.2
   UDP-glucose <=> UDP-galactose  (cytosol_0)
   Genes: (kb|g.2971.peg.1707) or (kb|g.2971.peg.1313)

4. ATP:D-tagatose-6-phosphate 1-phosphotransferase, EC 2.7.1.11, 2.7.1.144, 2.7.1.56
   ATP + D-Tagatose 6-phosphate <=> ADP + D-Tagatose 1,6-biphosphate  (cytosol_0)
   Genes: (kb|g.2971.peg.565) or (unknown gene and (kb|g.2971.peg.246))